GCA_003697165.2 (dienerlab/2026_strain_course): CMP-8-amino-3,8-dideoxy-D-manno-octulosonate biosynthesis
Organism: an organism or community that the file does not name
3 reactions and 5 genes.

1. D-arabinose-5-phosphate aldose-ketose-isomerase (rxn01117_c0), EC 5.3.1.13
   D-Arabinose5-phosphate ⇌ D-Ribulose5-phosphate  (cytosol)
   Genes: CP033092_2_1096 or CP033092_2_520 or CP033092_2_772

2. phosphoenolpyruvate:D-arabinose-5-phosphate C-(1-carboxyvinyl)transferase (phosphate-hydrolysing, 2-carboxy-2-oxoethyl-forming) (rxn02331_c0), EC 2.5.1.55
   H2O + Phosphoenolpyruvate + D-Arabinose5-phosphate → Phosphate + 3-Deoxy-D-manno-octulosonate8-phosphate  (cytosol)
   Genes: CP033092_2_2623

3. 3-Deoxy-D-manno-octulosonate-8-phosphate 8-phosphohydrolase (rxn02404_c0), EC 3.1.3.45
   H2O + 3-Deoxy-D-manno-octulosonate8-phosphate → Phosphate + KDO  (cytosol)
   Genes: CP033092_2_519